glutaminyl-tRNAgln biosynthesis via transamidation in an organism or community that the file does not name
Subsystem of R_bromii_L263 (cumbof/muODE), a genome-scale metabolic model of an organism or community that the file does not name. It holds 5 reactions and 1 gene.

1. L-Glutamine amidohydrolase (rxn00189_c0), EC 3.5.1.38, 3.5.1.2
   H2O + L-Glutamine -> L-Glutamate + NH3  (cytosol)

2. L-Glutamate:tRNA(Glu) ligase (AMP-forming) (rxn06937_c0), EC 6.1.1.17
   ATP + L-Glutamate + tRNA-Glu -> PPi + H+ + AMP + L-Glutamyl-tRNA-Glu  (cytosol)
   Genes: NZ_DS480312_1_199

3. L-Asparagine amidohydrolase (rxn00342_c0), EC 3.5.1.38, 3.5.1.2
   H2O + L-Asparagine -> NH3 + L-Aspartate  (cytosol)

4. L-Aspartate ammonia-lyase (rxn00347_c0), EC 3.5.1.38, 3.5.1.2
   L-Aspartate -> NH3 + Fumarate  (cytosol)

5. D-Glutamine amidohydrolase (rxn01153_c0), EC 3.5.1.38, 3.5.1.2
   H2O + D-Glutamine -> NH3 + D-Glutamate  (cytosol)